Carbon metabolism - Methanococcoides mangrovi FTZ1
KEGG pathway mmap01200
Organism: Methanococcoides mangrovi FTZ1
Projected from a reference pathway through KEGG orthologs, so not all of it need apply to this organism.
Only part of this genome's gene assignments is listed here.
Class: Pathway map

Methanogenesis, CO2 => methane (module M00567, complete in this genome)
1) CO2 <=> Formylmethanofuran. Reaction R03015.
2) Formylmethanofuran => 5-Formyl-5,6,7,8-tetrahydromethanopterin. Formylmethanofuran + 5,6,7,8-Tetrahydromethanopterin <=> Methanofuran + 5-Formyl-5,6,7,8-tetrahydromethanopterin (R03390, EC 2.3.1.101). Catalysed by formylmethanofuran--tetrahydromethanopterin N-formyltransferase: fhcD (ACR3I3_03000).
3) 5-Formyl-5,6,7,8-tetrahydromethanopterin <=> 5,10-Methenyltetrahydromethanopterin. Reaction R03464.
4) 5,10-Methenyltetrahydromethanopterin => 5,10-Methylenetetrahydromethanopterin. Reaction R04456 or R04455.
5) 5,10-Methylenetetrahydromethanopterin => 5-Methyl-5,6,7,8-tetrahydromethanopterin. 5,10-Methylenetetrahydromethanopterin + Reduced coenzyme F420 <=> 5-Methyl-5,6,7,8-tetrahydromethanopterin + Coenzyme F420 (R04464, EC 1.5.98.2). Catalysed by 5,10-methylenetetrahydromethanopterin reductase: mer (ACR3I3_00275).
6) 5-Methyl-5,6,7,8-tetrahydromethanopterin + Coenzyme M => 2-(Methylthio)ethanesulfonate. 5-Methyl-5,6,7,8-tetrahydromethanopterin + Coenzyme M + 2 Sodium cation(side 1) <=> 5,6,7,8-Tetrahydromethanopterin + 2-(Methylthio)ethanesulfonate + 2 Sodium cation(side 2) (R04347, EC 7.2.1.4). Catalysed by tetrahydromethanopterin S-methyltransferase subunit C: mtrC (ACR3I3_04090); tetrahydromethanopterin S-methyltransferase subunit D: mtrD (ACR3I3_04095); tetrahydromethanopterin S-methyltransferase subunit E: mtrE (ACR3I3_04100); tetrahydromethanopterin S-methyltransferase subunit G: mtrG (ACR3I3_04070).
7) 2-(Methylthio)ethanesulfonate + Coenzyme B => Methane + Coenzyme M 7-mercaptoheptanoylthreonine-phosphate heterodisulfide. Reaction R04541.
8) Coenzyme M 7-mercaptoheptanoylthreonine-phosphate heterodisulfide => Coenzyme B + Coenzyme M. Coenzyme B + Coenzyme M + 2 Oxidized ferredoxin <=> Coenzyme M 7-mercaptoheptanoylthreonine-phosphate heterodisulfide + 2 Reduced ferredoxin + 2 H+ (R11931, EC 1.8.7.3). Catalysed by heterodisulfide reductase subunit C2: hdrC (ACR3I3_04055). Alternatively: Coenzyme B + Coenzyme M + 2 Coenzyme F420 + 2 Reduced ferredoxin + 2 H+ <=> Coenzyme M 7-mercaptoheptanoylthreonine-phosphate heterodisulfide + 2 Reduced coenzyme F420 + 2 Oxidized ferredoxin (R11928, EC 1.8.98.4). Catalysed by heterodisulfide reductase subunit C2: hdrC. Alternatively: Coenzyme B + Coenzyme M + 2 Reduced ferredoxin + 2 H+ <=> Coenzyme M 7-mercaptoheptanoylthreonine-phosphate heterodisulfide + 2 Oxidized ferredoxin + 2 Hydrogen (R11943, EC 1.8.98.5). Catalysed by heterodisulfide reductase subunit C2: hdrC. Alternatively: Coenzyme B + Coenzyme M + 2 Reduced ferredoxin + 2 CO2 + 2 H+ <=> Coenzyme M 7-mercaptoheptanoylthreonine-phosphate heterodisulfide + 2 Oxidized ferredoxin + 2 Formate (R11944, EC 1.8.98.6). Catalysed by heterodisulfide reductase subunit C2: hdrC.

Further reactions
D-Glyceraldehyde 3-phosphate <=> Glycerone phosphate (R01015, EC 5.3.1.1). Catalysed by triosephosphate isomerase (TIM): tpiA (ACR3I3_01820).
3-Phospho-D-glycerate <=> 2-Phospho-D-glycerate. 2-Phospho-D-glycerate <=> 3-Phospho-D-glycerate (R01518, EC 5.4.2.12). Catalysed by 2,3-bisphosphoglycerate-independent phosphoglycerate mutase: ACR3I3_01880.
Phosphoenolpyruvate => Pyruvate. ATP + Pyruvate <=> ADP + Phosphoenolpyruvate (R00200, EC 2.7.1.40). Catalysed by pyruvate kinase: pyk (ACR3I3_10680).
O-Phospho-L-serine => L-Serine. O-Phospho-L-serine + H2O <=> L-Serine + Orthophosphate (R00582, EC 3.1.3.3). Catalysed by phosphoserine phosphatase: serB (ACR3I3_07090).
Methanol => 2-(Methylthio)ethanesulfonate. Methanol + Coenzyme M <=> 2-(Methylthio)ethanesulfonate + H2O (R09098, EC 2.1.1.90). Catalysed by methanol---5-hydroxybenzimidazolylcobamide Co-methyltransferase: mtaB (ACR3I3_10095), mtaB (ACR3I3_10180), mtaB (ACR3I3_10225), mtaB (ACR3I3_10235).
Links Coenzyme M + 5-Methyl-H4SPT and 2-(Methylthio)ethanesulfonate + Tetrahydrosarcinapterin. 5-Methyl-H4SPT + Coenzyme M + 2 Sodium cation(side 1) <=> Tetrahydrosarcinapterin + 2-(Methylthio)ethanesulfonate + 2 Sodium cation(side 2) (R12291, EC 7.2.1.4). Catalysed by tetrahydromethanopterin S-methyltransferase subunit C: mtrC; tetrahydromethanopterin S-methyltransferase subunit D: mtrD; tetrahydromethanopterin S-methyltransferase subunit E: mtrE; tetrahydromethanopterin S-methyltransferase subunit G: mtrG.

Modules complete in this genome
Methanogenesis, methylamine/dimethylamine/trimethylamine => methane (M00563)
Methanogenesis, CO2 => methane (M00567)
